Galactose metabolism in Clostridium sp. SS2/1
Subsystem of Clostridium sp. SS2/1 (cgj-tang/MAMBO_MCMC_run), a genome-scale metabolic model of Clostridium sp. SS2/1. It holds 3 reactions and 4 genes.
The model file names no subsystems; reactions are grouped by the subsystem or pathway that their identifiers have in BiGG, VMH, KEGG or MetaCyc, so a group may be only a fragment of its pathway.

1. 6-phospho-beta-galactosidase, EC 3.2.1.85
   H2O + Lactose 6-phosphate ⇌ 6-Phospho-D-galactose + beta D-glucose  (cytosol)
   Genes: 0000000.0.peg.1293 and 0000000.0.peg.1294

2. galactokinase, EC 2.7.1.6
   ATP + D-Galactose → ADP + (2R,3R,4S,5R,6R)-3,4,5-trihydroxy-6-(hydroxymethyl)oxan-2-yl phosphate + H+  (cytosol)
   Genes: 0000000.0.peg.862

3. galactose-1-phosphate uridylyltransferase, EC 2.7.7.12
   (2R,3R,4S,5R,6R)-3,4,5-trihydroxy-6-(hydroxymethyl)oxan-2-yl phosphate + H+ + UTP ⇌ Diphosphate + UDP-D-galactose(2-)  (cytosol)
   Genes: 0000000.0.peg.864